Ubiquinone and other terpenoid-quinone biosynthesis - Massilia sp. NR 4-1
KEGG pathway mnr00130
Organism: Massilia sp. NR 4-1 (Prokaryotes > Bacteria > Betaproteobacteria > Massilia)
Derived from the reference map by orthology, which does not show that the pathway is active here.
Class: Metabolism > Metabolism of cofactors and vitamins

Ubiquinone (UQ), also called coenzyme Q, and plastoquinone (PQ) are electron carriers in oxidative phosphorylation and photosynthesis, respectively. The quinoid nucleus of ubiquinone is derived from the shikimate pathway; 4-hydroxybenzoate is directly formed from chorismate in bacteria, while it can be formed from either chorismate or tyrosine in yeast. The following biosynthesis of terpenoid moiety involves reactions of prenylation, decarboxylation, and three hydroxylations alternating with three methylations. The order of these reactions are somewhat different between bacteria and yeast. Phylloquinone (vitamin K1), menaquinone (vitamin K2), and tocopherol (vitamin E) are fat-soluble vitamins. Phylloquinone is a compound present in all photosynthetic plants serving as a cofactor for photosystem I-mediated electron transport. Menaquinone is an obligatory component of the electron-transfer pathway in bacteria.

Ubiquinone biosynthesis, prokaryotes, chorismate (+ polyprenyl-PP) => ubiquinol (module M00117, complete in this genome):
1. Chorismate <=> 4-Hydroxybenzoate. 4-Hydroxybenzoate + Pyruvate <=> Chorismate (R01302, EC 4.1.3.40). Catalysed by chorismate lyase: ACZ75_23020.
2. 4-Hydroxybenzoate + all-trans-Polyprenyl diphosphate => 4-Hydroxy-3-polyprenylbenzoate. all-trans-Polyprenyl diphosphate + 4-Hydroxybenzoate <=> 4-Hydroxy-3-polyprenylbenzoate + Diphosphate (R05000, EC 2.5.1.39). Catalysed by 4-hydroxybenzoate polyprenyltransferase: ACZ75_14365.
3. 4-Hydroxy-3-polyprenylbenzoate => 2-Polyprenylphenol. 2-Polyprenylphenol + CO2 <=> 4-Hydroxy-3-polyprenylbenzoate (R04985, EC 4.1.1.98). Catalysed by 4-hydroxy-3-polyprenylbenzoate decarboxylase: ACZ75_10565; flavin prenyltransferase: ACZ75_19730.
4. 2-Polyprenylphenol => 2-Polyprenyl-6-hydroxyphenol. 2-Polyprenylphenol + NADPH + H+ + Oxygen <=> 2-Polyprenyl-6-hydroxyphenol + NADP+ + H2O (R08768, EC 1.14.13.240). Catalysed by 2-polyprenylphenol 6-hydroxylase: ACZ75_15465.
5. 2-Polyprenyl-6-hydroxyphenol => 2-Polyprenyl-6-methoxyphenol. 2-Polyprenyl-6-hydroxyphenol + S-Adenosyl-L-methionine <=> 2-Polyprenyl-6-methoxyphenol + S-Adenosyl-L-homocysteine (R08769, EC 2.1.1.222). Catalysed by 2-polyprenyl-6-hydroxyphenyl methylase / 3-demethylubiquinone-9 3-methyltransferase: ACZ75_12115.
6. 2-Polyprenyl-6-methoxyphenol => 2-Methoxy-6-all-trans-polyprenyl-1,4-benzoquinol. 2-Polyprenyl-6-methoxyphenol + Oxygen <=> 2-Methoxy-6-all-trans-polyprenyl-1,4-benzoquinol + H2O (R12658, EC 1.14.13.-). Catalysed by 2-octaprenyl-6-methoxyphenol hydroxylase: ACZ75_21395.
7. 2-Methoxy-6-all-trans-polyprenyl-1,4-benzoquinol => 5-Methoxy-2-methyl-3-(all-trans-polyprenyl)benzene-1,4-diol. S-Adenosyl-L-methionine + 2-Methoxy-6-all-trans-polyprenyl-1,4-benzoquinol <=> S-Adenosyl-L-homocysteine + 5-Methoxy-2-methyl-3-(all-trans-polyprenyl)benzene-1,4-diol (R09737, EC 2.1.1.201). Catalysed by demethylmenaquinone methyltransferase / 2-methoxy-6-polyprenyl-1,4-benzoquinol methylase: ACZ75_16190.
8. 5-Methoxy-2-methyl-3-(all-trans-polyprenyl)benzene-1,4-diol => 3-Demethylubiquinol. 5-Methoxy-2-methyl-3-(all-trans-polyprenyl)benzene-1,4-diol + Reduced acceptor + Oxygen <=> 3-Demethylubiquinol + Acceptor + H2O (R12067, EC 1.14.99.60). Catalysed by 3-demethoxyubiquinol 3-hydroxylase: ACZ75_14820.
9. 3-Demethylubiquinol => Ubiquinol. S-Adenosyl-L-methionine + 3-Demethylubiquinol <=> S-Adenosyl-L-homocysteine + Ubiquinol (R12657, EC 2.1.1.64). Catalysed by 2-polyprenyl-6-hydroxyphenyl methylase / 3-demethylubiquinone-9 3-methyltransferase: ACZ75_12115.

Further reactions:
- Demethylmenaquinol => Menaquinol. Demethylmenaquinol + S-Adenosyl-L-methionine <=> Menaquinol + S-Adenosyl-L-homocysteine (R09736, EC 2.1.1.163). Catalysed by demethylmenaquinone methyltransferase / 2-methoxy-6-polyprenyl-1,4-benzoquinol methylase: ACZ75_16190.
- Phylloquinone => Phylloquinol. Phylloquinone + NADH + H+ <=> Phylloquinol + NAD+ (R03816, EC 1.6.5.2). Catalysed by NAD(P)H dehydrogenase (quinone): ACZ75_05450; NAD(P)H dehydrogenase (quinone): ACZ75_07000; NAD(P)H dehydrogenase (quinone): ACZ75_09055.
- Links 2-Polyprenyl-3-methyl-6-methoxy-1,4-benzoquinone and 2-Polyprenyl-3-methyl-5-hydroxy-6-methoxy-1,4-benzoquinone. 2-Polyprenyl-3-methyl-6-methoxy-1,4-benzoquinone + Reduced acceptor + Oxygen <=> 2-Polyprenyl-3-methyl-5-hydroxy-6-methoxy-1,4-benzoquinone + Acceptor + H2O (R08775, EC 1.14.13.-). Catalysed by 3-demethoxyubiquinol 3-hydroxylase: ACZ75_14820.
- Menaquinone => Menaquinol. Menaquinone + H+ + NADH <=> Menaquinol + NAD+ (R02964, EC 1.6.5.2). Catalysed by NAD(P)H dehydrogenase (quinone): ACZ75_05450; NAD(P)H dehydrogenase (quinone): ACZ75_07000; NAD(P)H dehydrogenase (quinone): ACZ75_09055.
- 3-(4-Hydroxyphenyl)pyruvate => Homogentisate. 3-(4-Hydroxyphenyl)pyruvate + Oxygen <=> Homogentisate + CO2 (R02521, EC 1.13.11.27). Catalysed by 4-hydroxyphenylpyruvate dioxygenase: ACZ75_17350.
- 2-Polyprenyl-6-methoxyphenol + Oxygen <=> 2-Polyprenyl-6-methoxy-1,4-benzoquinone + H2O (R08773, EC 1.14.13.-). Catalysed by 2-octaprenyl-6-methoxyphenol hydroxylase: ACZ75_21395.
- 2-Polyprenyl-6-methoxy-1,4-benzoquinone + S-Adenosyl-L-methionine <=> 2-Polyprenyl-3-methyl-6-methoxy-1,4-benzoquinone + S-Adenosyl-L-homocysteine (R08774). Catalysed by demethylmenaquinone methyltransferase / 2-methoxy-6-polyprenyl-1,4-benzoquinol methylase: ACZ75_16190.

Modules complete in this genome:
- Ubiquinone biosynthesis, prokaryotes, chorismate (+ polyprenyl-PP) => ubiquinol (M00117)
- Ubiquinone biosynthesis, O2-independent, prokaryotes, chorismate (+ polyprenyl-PP) => ubiquinol (M00989)
